Terpenoid backbone biosynthesis in Roseburia intestinalis
Subsystem of Roseburia intestinalis L1-82 (danielriosgarza/hungerGamesModel), a genome-scale metabolic model of Roseburia intestinalis. It holds 13 reactions and 10 genes.

- Glyceraldehyde 3-phosphate + proton + pyruvate => carbon dioxide + 1-deoxy-D-xylulose 5-phosphate in the cytoplasm. 1-deoxy-D-xylulose 5-phosphate synthase (EC 2.2.1.7), encoded by 536231.75.peg.1837.
- 1-deoxy-D-xylulose 5-phosphate + proton + Nicotinamide adenine dinucleotide phosphate - reduced <=> 2-C-methyl-D-erythritol 4-phosphate + Nicotinamide adenine dinucleotide phosphate in the cytoplasm. 1-deoxy-D-xylulose reductoisomerase, reversible, encoded by 536231.75.peg.2267.
- 2-C-methyl-D-erythritol 4-phosphate + CTP + proton => 4-(cytidine 5-diphospho)-2-C-methyl-D-erythritol + Diphosphate in the cytoplasm. 2-C-methyl-D-erythritol 4-phosphate cytidylyltransferase (EC 2.7.7.60), encoded by 536231.75.peg.816 or 536231.75.peg.3458.
- 4-(cytidine 5-diphospho)-2-C-methyl-D-erythritol + ATP => 2-phospho-4-(cytidine 5-diphospho)-2-C-methyl-D-erythritol + ADP + proton in the cytoplasm. 4-(cytidine 5-diphospho)-2-C-methyl-D-erythritol kinase (EC 2.7.1.148), encoded by 536231.75.peg.3369.
- 2-phospho-4-(cytidine 5-diphospho)-2-C-methyl-D-erythritol => 2-C-methyl-D-erythritol 2,4-cyclodiphosphate + CMP in the cytoplasm. 2-C-methyl-D-erythritol 2,4-cyclodiphosphate synthase (EC 4.6.1.12), encoded by 536231.75.peg.3265.
- 2-C-methyl-D-erythritol 2,4-cyclodiphosphate + Nicotinamide adenine dinucleotide - reduced => 1-hydroxy-2-methyl-2-(E)-butenyl 4-diphosphate + Water + Nicotinamide adenine dinucleotide in the cytoplasm. 2C-methyl-D-erythritol 2,4 cyclodiphosphate dehydratase, encoded by 536231.75.peg.2265.
- 1-hydroxy-2-methyl-2-(E)-butenyl 4-diphosphate + proton + Nicotinamide adenine dinucleotide - reduced => Dimethylallyl diphosphate + Water + Nicotinamide adenine dinucleotide in the cytoplasm. 1-hydroxy-2-methyl-2-(E)-butenyl 4-diphosphate reductase (dmpp) (EC 1.17.1.2), encoded by 536231.75.peg.2216 and 536231.75.peg.2217.
- 1-hydroxy-2-methyl-2-(E)-butenyl 4-diphosphate + proton + Nicotinamide adenine dinucleotide phosphate - reduced <=> Dimethylallyl diphosphate + Water + Nicotinamide adenine dinucleotide phosphate in the cytoplasm. 4-hydroxy-3-methylbut-2-enyl diphosphate reductase (NADP), reversible, encoded by 536231.75.peg.2216 and 536231.75.peg.2217.
- 1-hydroxy-2-methyl-2-(E)-butenyl 4-diphosphate + proton + Nicotinamide adenine dinucleotide - reduced => Water + Isopentenyl diphosphate + Nicotinamide adenine dinucleotide in the cytoplasm. 1-hydroxy-2-methyl-2-(E)-butenyl 4-diphosphate reductase (ipdp) (EC 1.17.1.2), encoded by 536231.75.peg.2216 and 536231.75.peg.2217.
- 2-trans,6-trans,10-trans-geranylgeranyl diphosphate(3-) + Isopentenyl diphosphate => all-trans-Pentaprenyl diphosphate + Diphosphate in the cytoplasm. geranylgeranyltranstransferase (EC 2.5.1.81), encoded by 536231.75.peg.1929.
- Isopentenyl diphosphate + all-trans-Pentaprenyl diphosphate => all-trans-Hexaprenyl diphosphate + Diphosphate in the cytoplasm. trans-pentaprenyltranstransferase (EC 2.5.1.-), encoded by 536231.75.peg.1929.
- all-trans-Hexaprenyl diphosphate + Isopentenyl diphosphate => all-trans-Heptaprenyl diphosphate + Diphosphate in the cytoplasm. trans-hexaprenyltranstransferase (EC 2.5.1.-), encoded by 536231.75.peg.1929.
- 1-hydroxy-2-methyl-2-(E)-butenyl 4-diphosphate + proton + Nicotinamide adenine dinucleotide phosphate - reduced => Water + Isopentenyl diphosphate + Nicotinamide adenine dinucleotide phosphate in the cytoplasm. isopentenyl-diphosphateNAD(P)+ oxidoreductase, encoded by 536231.75.peg.2216 and 536231.75.peg.2217.